AGORA2 Escherichia coli FDA507: Starch and sucrose metabolism
Organism: Escherichia coli FDA507
27 reactions and 28 genes.

1. 1,4-beta-D-Glucan glucohydrolase, EC 3.2.1.21
   cellobiose + H2O → 2 D-glucose  (cytosol)
   Genes: WP_000871478.1

2. beta-glucosidase (methyl-alpha-D-glucoside), EC 3.2.1.21
   H2O + alpha-Methyl-D-glucoside ⇌ D-glucose + methanol  (cytosol)
   Genes: WP_000871478.1

3. beta-glucosidase, EC 3.2.1.21
   H2O + beta-Methylglucoside ⇌ D-glucose + methanol  (cytosol)
   Genes: WP_000871478.1

4. Maltose phosphorylase, EC 2.4.1.8
   Maltose + phosphate ⇌ beta D-Glucose 1-phosphate + D-glucose  (cytosol)
   Genes: BD37_RS15920 and BD37_RS15920

5. alpha,alpha-Trehalose:orthophosphate beta-D-glucosyltransferase, EC 2.4.1.64
   phosphate + Trehalose ⇌ beta D-Glucose 1-phosphate + D-glucose  (cytosol)
   Genes: BD37_RS15920 and BD37_RS15920

6. Sucrose:sucrose 1F-beta-D-fructosyltransferase
   2 Sucrose ⇌ 1F-beta-D-Fructosylsucrose + D-glucose  (cytosol)
   Genes: BD37_RS19915 or WP_001301736.1

7. beta-glucoside kinase, cellobiose kinase
   ATP + cellobiose → 6-Phospho-beta-D-glucosyl-(1,4)-D-glucose + ADP + H+  (cytosol)
   Genes: BD37_RS18055 or WP_001116570.1

8. glycogen synthase (ADPGlc), EC 2.4.1.21
   ADP alpha-D-glucoside(2-) → ADP + Glycogen + H+  (cytosol)
   Genes: BD37_RS05140

9. glycogen phosphorylase
   Glycogen + phosphate → D-Glucose 1-phosphate  (cytosol)
   Genes: BD37_RS05210 or (WP_000993447.1 or BD37_RS05145 or WP_000081903.1)

10. 3 phospho D glyceroyl phosphate alpha D glucose 1 phosphate 6 phosphotransferase
   3-Phospho-D-glyceroyl phosphate + D-Glucose 1-phosphate → 3-Phospho-D-glycerate + Alpha-D-Glucose 1,6-bisphosphate  (cytosol)
   Genes: BD37_RS02390

11. D Glucose 1 phosphate D glucose 1 phosphate 6 phosphotransferase irreversible
   2 D-Glucose 1-phosphate + H+ → Alpha-D-Glucose 1,6-bisphosphate + D-glucose  (cytosol)
   Genes: WP_001301733.1

12. Maltodextrin phosphorylase (maltopentaose), EC 2.4.1.1
   maltopentaose + phosphate ⇌ D-Glucose 1-phosphate + Maltotetraose  (cytosol)
   Genes: BD37_RS05210

13. Maltodextrin phosphorylase (maltohexaose), EC 2.4.1.1
   Maltohexaose + phosphate ⇌ D-Glucose 1-phosphate + maltopentaose  (cytosol)
   Genes: BD37_RS05210

14. Maltodextrin phosphorylase (maltoheptaose), EC 2.4.1.1
   maltoheptaose + phosphate ⇌ D-Glucose 1-phosphate + Maltohexaose  (cytosol)
   Genes: BD37_RS05210

15. Amylomaltase (maltohexaose), EC 2.4.1.25
   Maltose + Maltohexaose → D-glucose + maltoheptaose  (cytosol)
   Genes: BD37_RS05215

16. Amylomaltase (maltopentaose), EC 2.4.1.25
   Maltose + maltopentaose → D-glucose + Maltohexaose  (cytosol)
   Genes: BD37_RS05215

17. Amylomaltase (maltotetraose), EC 2.4.1.25
   Maltose + Maltotetraose → D-glucose + maltopentaose  (cytosol)
   Genes: BD37_RS05215

18. maltose-6-phosphate hydrolase, EC 3.2.1.122
   H2O + Maltose 6-phosphate → D-Glucose 6-phosphate + D-glucose  (cytosol)
   Genes: BD37_RS03500

19. alpha,alpha-trehalose-phosphate synthase (UDP-forming), EC 2.4.1.15
   D-Glucose 6-phosphate + UDPglucose → H+ + alpha,alpha-Trehalose 6-phosphate + UDP  (cytosol)
   Genes: BD37_RS12925

20. trehalose-6-phosphate hydrolase, EC 3.2.1.93
   H2O + alpha,alpha-Trehalose 6-phosphate → D-Glucose 6-phosphate + D-glucose  (cytosol)
   Genes: BD37_RS00775

21. trehalose-phosphatase, EC 3.1.3.12
   H2O + alpha,alpha-Trehalose 6-phosphate → phosphate + Trehalose  (cytosol)
   Genes: BD37_RS12920

22. maltose trehalose isomerase, EC 5.4.99.16
   Trehalose ⇌ Maltose  (cytosol)
   Genes: BD37_RS07475 or WP_000064252.1

23. Amylomaltase (maltotriose), EC 2.4.1.25
   Maltose + maltotriose → D-glucose + Maltotetraose  (cytosol)
   Genes: BD37_RS05215

24. Alpha-Glucosidase, EC 3.2.1.20
   H2O + Maltose → 2 D-glucose  (cytosol)
   Genes: (WP_000695517.1 or WP_000380861.1) or BD37_RS22710

25. maltose O-acetyltransferase, EC 2.3.1.79
   Acetyl-CoA + Maltose ⇌ Acetyl-maltose + CoA  (cytosol)
   Genes: WP_000102553.1 or BD37_RS22425

26. Alpha, Alpha-Trehalase, EC 3.2.1.28
   H2O + Trehalose → 2 D-glucose  (cytosol)
   Genes: WP_000934216.1 or BD37_RS04520

27. UDPglucose Pyrophosphohydrolase, EC 3.6.1.45, 3.6.1.8, 3.6.1.9
   H2O + UDPglucose → D-Glucose 1-phosphate + 2 H+ + UMP  (cytosol)
   Genes: BD37_RS22320

Genes: BD37_RS05215, WP_000871478.1, BD37_RS18055, WP_001116570.1, BD37_RS02390, WP_001301733.1, BD37_RS05210, WP_000993447.1, BD37_RS05145, WP_000081903.1, BD37_RS05140, WP_000695517.1, WP_000380861.1, BD37_RS22710, BD37_RS03500, WP_000102553.1, BD37_RS22425, BD37_RS15920, BD37_RS07475, WP_000064252.1, BD37_RS19915, WP_001301736.1, BD37_RS00775, BD37_RS12920, BD37_RS12925, WP_000934216.1, BD37_RS04520, BD37_RS22320